Reactions with no subsystem in Streptococcus mutans TCI 222
Subsystem of AGORA2 Streptococcus mutans TCI 222, a genome-scale metabolic model of Streptococcus mutans TCI 222, version 2.01. It holds 9 reactions and 13 genes.

reaction | equation | compartment | EC | gene rule | PMID
ATPS4: ATP synthase (four protons for one ATP) | ADP [cytosol] + 4 H+ [extracellular space] + phosphate [cytosol] => ATP [cytosol] + H2O [cytosol] + 3 H+ [cytosol] | several | 3.6.3.14 | unknown genes and KA9_RS0106725 and unknown gene and KA9_RS0106735 and unknown gene and (KA9_RS0106720 or I6L88_RS02085 [WP_002262939.1]) and KA9_RS0106740 and KA9_RS0106730 | -
CYTBD: cytochrome oxidase bd (ubiquinol-8: 2 protons) | 2 H+ [cytosol] + 0.5 O2 [cytosol] + Ubiquinol-8 [cytosol] => H2O [cytosol] + 2 H+ [extracellular space] + Ubiquinone-8 [cytosol] | several | 1.10.3.14 | KA9_RS0105140 and unknown genes and KA9_RS0105145 and unknown gene | -
FE2DH: Fe2 NAD oxidoreductase | 2 Fe2+ + H+ + NAD+ <=> 2 Fe3+ + NADH | cytosol | - | KA9_RS0102405 | -
bio1 | 0.0079397 10-Formyltetrahydrofolate + 0.0079397 2-Demethylmenaquinone 8 + 0.0079397 5-Methyltetrahydrofolate + 0.0079397 acyl carrier protein + 0.0018061 Peptidoglycan polymer (n subunits) + 0.0079397 Adenosylcobalamin + 0.0018061 Anteisoheptadecanoyllipoteichoic acid (n=24), linked, unsubstituted + 0.0018061 Anteisoheptadecanoyllipoteichoic acid (n=24), linked, N-acetyl-D-glucosamine + 0.0018061 Anteisoheptadecanoyllipoteichoic acid (n=24), linked, D-alanine substituted + 0.0018061 Anteisoheptadecanoyllipoteichoic acid (n=24), linked, glucose substituted + 0.26756 L-alanine + 0.0079397 S-Adenosyl-L-methionine + 0.1934 L-arginine + 0.14833 L-asparagine + 0.14833 L-aspartate + 41.2914 ATP + 0.0079397 calcium(2+) + 0.0079397 Chloride + 0.0085871 cardiolipin (tetraoctadecanoyl, n-C18:0) + 0.0085871 cardiolipin (14-methyl-hexadecanoyl, anteiso-C17) + 0.0085871 cardiolipin (15-methyl-hexadecanoyl, iso-C17) + 0.0079397 CoA + 0.0079397 Co2+ + 0.026124 CTP + 0.0079397 Cu2+ + 0.056954 L-cysteine + 0.016986 dATP + 0.0098908 dCTP + 0.0098908 dGTP + DNA replication + 0.016986 dTTP + 0.0079397 FAD + 0.0079397 Fe2+ + 0.0079397 Fe3+ + 0.261 L-glutamine + 0.261 L-glutamate + 0.40933 Glycine + 0.0018061 glycerol teichoic acid (n=45), linked, unsubstituted + 0.0018061 glycerol teichoic acid (n=45), linked, D-ala substituted + 0.0018061 glycerol teichoic acid (n=45), linked, glucose substituted + 0.0079397 Reduced glutathione + 0.042403 GTP + 41.257 H+ + 0.081948 L-histidine + 0.0018061 Isoheptadecanoyllipoteichoic acid (n=24), linked, unsubstituted + 0.0018061 Isoheptadecanoyllipoteichoic acid (n=24), linked, N-acetyl-D-glucosamine + 0.0018061 Isoheptadecanoyllipoteichoic acid (n=24), linked, D-alanine substituted + 0.0018061 Isoheptadecanoyllipoteichoic acid (n=24), linked, glucose substituted + 0.27043 L-isoleucine + 0.0079397 potassium + 0.34746 L-leucine + 0.3237 L-lysine + 0.1135 L-methionine + 0.0079397 magnesium + 0.0079397 Mn2+ + 0.0079397 Menaquinone 8 + 0.0079397 NAD+ + 0.0079397 NADP+ + 0.0085871 phosphatidylethanolamine (dioctadecanoyl, n-C18:0) + 0.0085871 Phosphatidylethanolamine (14-methyl-hexadecanoyl, anteiso-C17) + 0.0085871 Phosphatidylethanolamine (15-methyl-hexadecanoyl, iso-C17) + 0.0085871 Phosphatidylglycerol (dioctadecanoyl, n-C18:0) + 0.0085871 Phosphatidylglycerol (14-methyl-hexadecanoyl, anteiso-C17) + 0.0085871 Phosphatidylglycerol (15-methyl-hexadecanoyl, iso-C17) + 0.17619 L-phenylalanine + 0.0079397 Protoheme + 0.16103 L-proline + Protein biosynthesis + 0.0079397 Putrescine + 0.0079397 Pyridoxal 5-phosphate + 0.0079397 Ubiquinone-8 + 0.0079397 Riboflavin + RNA transcription + 0.21675 L-serine + 0.0079397 Siroheme + 0.0079397 sulfate + 0.0079397 Spermidine + 0.0018061 Stearoyllipoteichoic acid (n=24), linked, unsubstituted + 0.0018061 Stearoyllipoteichoic acid (n=24), linked, N-acetyl-D-glucosamine + 0.0018061 Stearoyllipoteichoic acid (n=24), linked, D-alanine substituted + 0.0018061 Stearoyllipoteichoic acid (n=24), linked, glucose substituted + 0.0018061 minor teichoic acid (acetylgalactosamine glucose phosphate, n=30) + 0.0079397 5,6,7,8-Tetrahydrofolate + 0.0079397 Thiamine diphosphate + 0.18684 L-threonine + 0.054496 L-tryptophan + 0.11104 L-tyrosine + 0.0018061 Undecaprenyl diphosphate + 0.028225 UTP + 0.30772 L-valine + 0.0079397 Zinc => 0.0072242 Peptidoglycan polymer (n-1 subunits) + 41.257 ADP + 0.0079397 apoprotein + Produced biomass + 0.0079397 Cobinamide + 0.0079397 5,6-Dimethylbenzimidazole + 45.354 H2O + 41.2491 phosphate + 0.1849 Diphosphate | cytosol | - | - | -
FLVRx: flavin reductase (NAD) | H+ + NADH + Riboflavin => NAD+ + Reduced riboflavin | cytosol | 1.5.1.36, 1.5.1.41 | KA9_RS0102545 | -
FRDOr: ferredoxin oxidoreductase | Reduced ferredoxin + NADP+ <=> Oxidized ferredoxin + H+ + NADPH | cytosol | 1.18.1.2 | WP_002271153.1 | -
NADH10: NADH dehydrogenase (menaquinone-8 & 0 protons) | H+ + Menaquinone 8 + NADH => Menaquinol 8 + NAD+ | cytosol | 1.6.5.3 | I6L88_RS06350 [WP_002262062.1] or WP_011074505.1 | -
NADH5: NADH dehydrogenase (ubiquinone-8 ) | H+ + NADH + Ubiquinone-8 => NAD+ + Ubiquinol-8 | cytosol | 1.6.5.3 | WP_011074505.1 or I6L88_RS06350 [WP_002262062.1] | -
NADH9: NADH dehydrogenase (demethylmenaquinone-8 & 0 protons) | 2-Demethylmenaquinone 8 + H+ + NADH => 2-Demethylmenaquinol 8 + NAD+ | cytosol | 1.6.5.3 | WP_011074505.1 or I6L88_RS06350 [WP_002262062.1] | -

Genes: KA9_RS0106725, KA9_RS0106735, KA9_RS0106720, I6L88_RS02085, KA9_RS0106740, KA9_RS0106730, KA9_RS0105140, KA9_RS0105145, KA9_RS0102405, KA9_RS0102545, WP_002271153.1, I6L88_RS06350, WP_011074505.1